AGORA2 Clostridium tyrobutyricum DSM 2637, a genome-scale metabolic model of Clostridium tyrobutyricum DSM 2637: subsystems with one or two reactions

Aminobenzoate degradation
- 4-hydroxybenzoate + proton <-> Carbon dioxide + Phenol in the cytosol. 4 hydroxybenzoate carboxy lyase phenol forming, encoded by g.207086.CDS.2797.
- 4-nitrophenyl phosphate(2-) + Water -> proton + hydrogenphosphate + 4-Hydroxynitrobenzene, p-Nitrophenol in the cytosol. 4-Nitrophenyl phosphate phosphohydrolase (EC 3.1.3.1, 3.1.3.2, 3.1.3.41), encoded by g.207086.CDS.938.

Methane metabolism
- D-arabino-6-Phospho-hex-3-ulose <-> D-Fructose 6-phosphate in the cytosol. 6-phospho-3-hexuloisomerase (EC 5.3.1.27), encoded by g.207086.CDS.1451.

Beta-alanine metabolism
- 4-Aminobutanal + Water + Nicotinamide adenine dinucleotide -> 4-Aminobutanoate + 2 proton + Nicotinamide adenine dinucleotide - reduced in the cytosol. Aminobutyraldehyde Dehydrogenase (EC 1.2.1.-, 1.2.1.19, 1.2.1.3), encoded by g.207086.CDS.808.
- L-aspartate + proton -> beta-alanine + Carbon dioxide in the cytosol. Aspartate 1-Decarboxylase (EC 4.1.1.11, 4.1.1.15), encoded by 1121342.4.603.peg.

Ubiquinone and other terpenoid-quinone biosynthesis
- 2-Demethylmenaquinol 8 + S-Adenosyl-L-methionine -> S-Adenosyl-L-homocysteine + proton + Menaquinol 8 in the cytosol. S-adenosylmethione:2-demthylmenaquinole methyltransferase (menaquinone 8) (EC 2.1.1.163), no gene assigned.
- 2-Octaprenylphenol + 0.5 O2 -> 2-Octaprenyl-6-hydroxyphenol in the cytosol. 2-Octaprenylphenol hydroxylase, encoded by 1121342.3.peg.2463.

Glutathione metabolism
- L-cysteinylglycine + Water -> L-cysteine + Glycine in the cytosol. Alanyl Aminopeptidase (Cys-Gly) (EC 3.4.11.1, 3.4.11.2, 3.4.11.23, 3.4.13.-, 3.4.13.18), encoded by (g.207086.CDS.1631 or g.207086.CDS.2161) or (g.207086.CDS.2634 or g.207086.CDS.723) or g.207086.CDS.2013.

Others
- NG,NG-Dimethyl-L-arginine + Water <-> L-citrulline + Dimethylamine in the cytosol. NG,NG-Dimethyl-L-arginine dimethylamidohydrolase (EC 3.5.3.18), encoded by g.207086.CDS.2758 or g.207086.CDS.205 or g.207086.CDS.1358.

Nucleotide sugar metabolism
- dTTP + D-Glucose 1-phosphate + proton -> dTDP-glucose(2-) + Diphosphate in the cytosol. Glucose-1-Phosphate Thymidylyltransferase (EC 2.7.7.24), encoded by g.207086.CDS.1657.
- dTDP-glucose(2-) -> dTDP-4-dehydro-6-deoxy-alpha-D-glucose(2-) + Water in the cytosol. DTDPglucose 4, 6-Dehydratase (EC 4.2.1.46), encoded by g.207086.CDS.1201.

Ascorbate and aldarate metabolism
- D-Galactarate -> 5-Dehydro-4-deoxy-D-glucarate + Water in the cytosol. galactarate dehydratase (EC 4.2.1.42), encoded by g.207086.CDS.1201.

tRNA Charging
- L-Glutamyl-tRNA(Glu) + proton + Nicotinamide adenine dinucleotide phosphate - reduced -> L-Glutamate 1-semialdehyde + Nicotinamide adenine dinucleotide phosphate + tRNA (Glu) in the cytosol. glutamyl-tRNA reductase (EC 1.2.1.70), encoded by g.207086.CDS.2579.
- ATP + L-glutamate + tRNA (Glu) -> AMP + L-Glutamyl-tRNA(Glu) + Diphosphate in the cytosol. Glutamyl-tRNA synthetase (EC 6.1.1.17), encoded by g.207086.CDS.707.

Tetrahydrobiopterin metabolism
- GTP + Water -> 7,8-dihydroneopterin 3-triphosphate(4-) + Formate + proton in the cytosol. GTP Cyclohydrolase I (EC 3.5.4.16), encoded by 1121342.4.2431_1.peg.

Squalene and cholesterol synthesis
- Coenzyme A + proton + Hydroxymethylglutaryl-CoA <-> Acetoacetyl-CoA + Acetyl-CoA + Water in the cytosol. Hydroxymethylglutaryl CoA synthase (EC 2.3.3.10), encoded by g.207086.CDS.2489.
- ATP + (R)-mevalonate -> (R)-5-phosphonatomevalonate(3-) + ADP + proton in the cytosol. Mevalonate Kinase (ATP) Cytosol, encoded by g.207086.CDS.501.

Lipopolysaccharide biosynthesis
- CTP + 3-Deoxy-D-manno-2-octulosonate -> CMP-3-deoxy-D-manno-octulosonate + Diphosphate in the cytosol. 3-deoxy-manno-octulosonate cytidylyltransferase (EC 2.7.7.38), encoded by g.207086.CDS.631.
- dTDP-4-dehydro-6-deoxy-L-mannose(2-) + proton + Nicotinamide adenine dinucleotide phosphate - reduced <-> dTDP-L-rhamnose + Nicotinamide adenine dinucleotide phosphate in the cytosol. dTDP-4-dehydrorhamnose reductase, reversible (EC 1.1.1.133), encoded by (g.207086.CDS.1088 or g.207086.CDS.1337) or (g.207086.CDS.1088 or g.207086.CDS.1337).

Taurine and hypotaurine metabolism
- L-cysteate(1-) + proton -> Carbon dioxide + Taurine in the cytosol. 3-Sulfoalanine Carboxy-Lyase (EC 4.1.1.15, 4.1.1.29), encoded by g.207086.CDS.2145 or g.207086.CDS.2887.

Naphthalene degradation
- 2-Methylnaphthalene + Fumarate -> Naphthyl-2-methyl-succinic acid in the cytosol. Spore photoproduct lyase (EC 4.1.99.-), encoded by g.207086.CDS.2615.
- Naphthyl-2-methyl-succinic acid + Succinyl-CoA <-> Naphthyl-2-methyl-succinyl-CoA + Succinate in the cytosol. Acetyl-CoA:acetoacetyl-CoA transferase, alpha subunit (EC 2.8.3.8) (EC 2.8.3.-), encoded by (g.207086.CDS.2309 or g.207086.CDS.2140) and unknown gene.

Oxidative phosphorylation
- Water + Diphosphate -> proton + 2 hydrogenphosphate in the cytosol. Inorganic Diphosphatase (EC 3.6.1.1), encoded by g.207086.CDS.132.

Vitamin A metabolism
- Nicotinamide adenine dinucleotide + All-trans-Retinol <-> proton + Nicotinamide adenine dinucleotide - reduced + All-trans-Retinal in the cytosol. Retinol Dehydrogenase (All-Trans) (EC 1.1.1.1, 1.1.1.105), encoded by g.207086.CDS.493 or g.207086.CDS.2523 or g.207086.CDS.812.

Carbon fixation in photosynthetic organisms
- Water + Sedoheptulose 1,7-bisphosphate -> hydrogenphosphate + Sedoheptulose 7-phosphate in the cytosol. Sedoheptulose 1,7-bisphosphate 1-phosphohydrolase, encoded by g.207086.CDS.981.

Biosynthesis of siderophore group nonribosomal peptides
- Isochorismate -> Pyruvate + Salicylic acid, o-Hydroxybenzoic acid in the cytosol. Isochorismate pyruvate-lyase (salicylate-forming) (EC 4.1.99.-), encoded by g.207086.CDS.2615.

ROS detoxification
- 2 proton + 2 superoxide -> Hydrogen peroxide + O2 in the cytosol. Superoxide Dismutase (EC 1.15.1.1), encoded by g.207086.CDS.779.
- Hydrogen peroxide + Reduced thioredoxin -> 2 Water + Oxidized thioredoxin in the cytosol. hydrogen peroxide reductase (thioredoxin) (EC 1.11.1.7), encoded by g.207086.CDS.2017 or g.207086.CDS.2491 or g.207086.CDS.2879.

Unassigned
- ATP + D-glycerate -> 3-Phospho-D-glycerate + ADP + proton in the cytosol. ATP:(R)-Glycerate 3-Phosphotransferase Ec:2.7.1.31, encoded by g.207086.CDS.1555.

Bile acid synthesis
- Nicotinamide adenine dinucleotide + 5beta-cholestane-3alpha,7alpha,26-triol <-> proton + Nicotinamide adenine dinucleotide - reduced + 3alpha,7alpha-dihydroxy-5beta-cholestan-26-al in the cytosol. Alcohol Dehydrogenase Bile Acid Biosynthesis, encoded by g.207086.CDS.2523 or g.207086.CDS.493 or g.207086.CDS.812.